1-butanol autotrophic biosynthesis (engineered) in Clostridiales bacterium
Subsystem of Generated by homology with MetaCyc database (JunGeng/Microbiota-D3), a genome-scale metabolic model of Clostridiales bacterium. It holds 4 reactions and 6 genes.

reaction | equation | compartment | EC | gene rule | PMID
3PGAREARR-RXN: 2,3-bisphosphoglycerate-independent phosphoglycerate mutase;2,3-bisphosphoglycerate-dependent phosphoglycerate mutase;cofactor-independent phosphoglycerate mutase | 2-phospho-D-glycerate <=> 3-phospho-D-glycerate | system | 5.4.2.12 | WP_008722654.1 or WP_008725143.1 | -
PHOSGLYPHOS-RXN: phosphoglycerate kinase;3-phosphoglycerate kinase | ATP + 3-phospho-D-glycerate <=> ADP + 3-phospho-D-glyceroyl-phosphate | system | 2.7.2.3 | WP_008722651.1 | -
2PGADEHYDRAT-RXN: enolase;phosphoglycerate enolase;phosphopyruvate hydratase | 2-phospho-D-glycerate <=> phosphoenolpyruvate + H2O | system | 4.2.1.11 | WP_008717656.1 or WP_040379790.1 | -
PEPDEPHOS-RXN: pyruvate kinase | ADP + phosphoenolpyruvate + H+ => ATP + pyruvate | system | 2.7.1.40 | WP_008719296.1 | -

Genes: WP_008722654.1, WP_008725143.1, WP_008717656.1, WP_040379790.1, WP_008722651.1, WP_008719296.1